Pathway: Metabolic pathways - Burkholderia ambifaria MC40-6 (part 8 of 11)
KEGG pathway bac01100
Organism: Burkholderia ambifaria MC40-6 (Prokaryotes > Bacteria > Betaproteobacteria > Burkholderia)
Projected from a reference pathway through KEGG orthologs, so not all of it need apply to this organism.

## Further reactions
  Acetaldehyde <=> Acetate. Acetaldehyde + NADP+ + H2O <=> Acetate + NADPH + H+ (R00711, EC 1.2.1.-). Catalysed by aldehyde dehydrogenase: BamMC406_0134.
  Phosphonoacetaldehyde <=> Phosphonoacetate. Phosphonoacetaldehyde + NAD+ + H2O <=> Phosphonoacetate + NADH + H+ (R04251, EC 1.2.1.-). Catalysed by phosphonoacetaldehyde dehydrogenase: BamMC406_3076, BamMC406_5184.
  Phosphonoacetate <=> Acetate. Phosphonoacetate + H2O <=> Acetate + Orthophosphate (R00318, EC 3.11.1.2). Catalysed by phosphonoacetate hydrolase: BamMC406_3077, BamMC406_5185.
  Pyruvate <=> (R)-Lactate. (R)-Lactate + 2 Ferricytochrome c <=> Pyruvate + 2 Ferrocytochrome c + 2 H+ (R00197, EC 1.1.2.4). Catalysed by D-lactate dehydrogenase (cytochrome): BamMC406_0651.
  Acetyl phosphate <=> Acetate. Acetyl phosphate + H2O <=> Acetate + Orthophosphate (R00317, EC 3.6.1.7). Catalysed by acylphosphatase: BamMC406_5419.
  Pyruvate <=> Acetyl-CoA. Pyruvate + CoA + NAD+ <=> Acetyl-CoA + CO2 + NADH + H+ (R00209, EC 1.2.1.104). Catalysed by pyruvate dehydrogenase E1 component: BamMC406_2047, BamMC406_3310; dihydrolipoyl dehydrogenase: BamMC406_1137, BamMC406_1432, BamMC406_2045; pyruvate dehydrogenase E2 component (dihydrolipoyllysine-residue acetyltransferase): BamMC406_1748, BamMC406_2046.
  Pyruvate <=> (R)-Lactate. (R)-Lactate + NAD+ <=> Pyruvate + NADH + H+ (R00704, EC 1.1.1.28). Catalysed by D-lactate dehydrogenase: BamMC406_0722.
  Pyruvate <=> L-Cysteine. L-Cysteine + H2O <=> Hydrogen sulfide + Pyruvate + Ammonia (R00782, EC 4.4.1.1, 4.4.1.13). Catalysed by cystathionine gamma-lyase: BamMC406_4838; cysteine-S-conjugate beta-lyase: BamMC406_1691, BamMC406_4775; cysteine-S-conjugate beta-lyase: BamMC406_3426, BamMC406_6111.
  L-Cystine <=> Thiocysteine. L-Cystine + H2O <=> Pyruvate + Ammonia + Thiocysteine (R02408, EC 4.4.1.1, 4.4.1.13). Catalysed by cystathionine gamma-lyase: BamMC406_4838; cysteine-S-conjugate beta-lyase: BamMC406_1691, BamMC406_4775; cysteine-S-conjugate beta-lyase: BamMC406_3426, BamMC406_6111.
  Pyruvate <=> D-Alanine. D-Alanine + 2-Oxoglutarate <=> Pyruvate + D-Glutamate (R01148, EC 2.6.1.21). Catalysed by D-alanine transaminase: BamMC406_2804.
  D-Alanine <=> D-Alanyl-D-alanine. ATP + 2 D-Alanine <=> ADP + Orthophosphate + D-Alanyl-D-alanine (R01150, EC 6.3.2.4). Catalysed by D-alanine-D-alanine ligase: BamMC406_0490.
  Pyruvate <=> D-Alanine. D-Amino acid + Pyruvate <=> 2-Oxo acid + D-Alanine (R01344, EC 2.6.1.21). Catalysed by D-alanine transaminase: BamMC406_2804.
  Pyruvate <=> Mercaptopyruvate. Mercaptopyruvate + Thioredoxin <=> Hydrogen sulfide + Pyruvate + Thioredoxin disulfide (R03105, EC 2.8.1.2). Catalysed by thiosulfate/3-mercaptopyruvate sulfurtransferase: BamMC406_3772.
  L-Cysteine <=> D-Cysteine (R00903, EC 5.1.1.10). Catalysed by amino-acid racemase: BamMC406_2053.
  Pyruvate <=> Acetate. Pyruvate + Ubiquinone + H2O <=> Acetate + Ubiquinol + CO2 (R03145, EC 1.2.5.1). Catalysed by pyruvate dehydrogenase (quinone): BamMC406_3312, BamMC406_6283.
  L-Cysteine + [Enzyme]-cysteine <=> [Enzyme]-S-sulfanylcysteine. [Enzyme]-cysteine + L-Cysteine <=> [Enzyme]-S-sulfanylcysteine + L-Alanine (R07460, EC 2.8.1.7). Catalysed by cysteine desulfurase: BamMC406_2036, BamMC406_3365.
  Phosphoenolpyruvate <=> Pyruvate. Nucleoside triphosphate + Pyruvate <=> NDP + Phosphoenolpyruvate (R02320, EC 2.7.1.40). Catalysed by pyruvate kinase: BamMC406_2547, BamMC406_5259.
  Oxaloacetate <=> L-Aspartate. L-Aspartate + H2O + Oxygen <=> Oxaloacetate + Ammonia + Hydrogen peroxide (R00357, EC 1.4.3.16). Catalysed by L-aspartate oxidase: BamMC406_2422.
  Glyoxylate <=> Glycolate. Glycolate + NAD+ <=> Glyoxylate + NADH + H+ (R00717, EC 1.1.1.29). Catalysed by glycerate dehydrogenase: BamMC406_1619.
  2-Oxoglutarate <=> Succinyl-CoA. 2-Oxoglutarate + CoA + NAD+ <=> Succinyl-CoA + CO2 + NADH + H+ (R08549, EC 1.2.1.105). Catalysed by 2-oxoglutarate dehydrogenase E1 component: BamMC406_1430; dihydrolipoyl dehydrogenase: BamMC406_1137, BamMC406_1432, BamMC406_2045; 2-oxoglutarate dehydrogenase E2 component (dihydrolipoamide succinyltransferase): BamMC406_1431.
  D-Glutamate <=> D-Glutamine. D-Glutamine + H2O <=> D-Glutamate + Ammonia (R01579, EC 3.5.1.2). Catalysed by glutaminase: BamMC406_4887.
  L-Glutamine <=> D-Glutamine (R00579, EC 5.1.1.10). Catalysed by amino-acid racemase: BamMC406_2053.
  (3S)-Citramalyl-CoA <=> (S)-2-Methylmalate. Succinyl-CoA + (S)-2-Methylmalate <=> Succinate + (3S)-Citramalyl-CoA (R03154, EC 2.8.3.22). Catalysed by itaconate CoA-transferase: BamMC406_5973.
  trans,trans-Farnesyl diphosphate <=> Squalene. 2 trans,trans-Farnesyl diphosphate + NADPH + H+ <=> Squalene + 2 Diphosphate + NADP+ (R06223, EC 2.5.1.21). Catalysed by farnesyl-diphosphate farnesyltransferase: BamMC406_4159.
  Long-chain acyl-[acyl-carrier protein] <=> 5'-Methylthioadenosine. Acyl-[acyl-carrier protein] + S-Adenosyl-L-methionine <=> Acyl-carrier protein + 5'-Methylthioadenosine + N-Acyl-L-homoserine lactone (R08940, EC 2.3.1.184). Catalysed by acyl homoserine lactone synthase: BamMC406_4583, BamMC406_5823.
  Succinate semialdehyde <=> 2,4-Dihydroxyhept-2-enedioate. Succinate semialdehyde + Pyruvate <=> 2,4-Dihydroxyhept-2-enedioate (R01647, EC 4.1.2.52). Catalysed by 4-hydroxy-2-oxoheptanedioate aldolase: BamMC406_4133.
  2-Methylpropanoyl-CoA <=> 2-Methylprop-2-enoyl-CoA. 2-Methylpropanoyl-CoA + Acceptor <=> 2-Methylprop-2-enoyl-CoA + Reduced acceptor (R02661, EC 1.3.8.7). Catalysed by acyl-CoA dehydrogenase: BamMC406_1586, BamMC406_3221, BamMC406_4110, BamMC406_5974.
  2-Methylprop-2-enoyl-CoA <=> (S)-3-Hydroxyisobutyryl-CoA. 2-Methylprop-2-enoyl-CoA + H2O <=> (S)-3-Hydroxyisobutyryl-CoA (R04224, EC 4.2.1.17). Catalysed by enoyl-CoA hydratase: BamMC406_0474.
  (S)-3-Hydroxyisobutyrate <=> (S)-Methylmalonate semialdehyde. (S)-3-Hydroxyisobutyrate + NAD+ <=> (S)-Methylmalonate semialdehyde + NADH + H+ (R05066, EC 1.1.1.31). Catalysed by 3-hydroxyisobutyrate dehydrogenase: BamMC406_3948, BamMC406_4901, BamMC406_5629.
  (S)-Methylmalonate semialdehyde <=> Propanoyl-CoA. (S)-Methylmalonate semialdehyde + CoA + NAD+ <=> Propanoyl-CoA + CO2 + NADH + H+ (R00935, EC 1.2.1.27). Catalysed by malonate-semialdehyde dehydrogenase (acetylating) / methylmalonate-semialdehyde dehydrogenase: BamMC406_1351, BamMC406_3949, BamMC406_4204, BamMC406_4812, BamMC406_4902.
  (S)-Methylmalonate semialdehyde <=> Methylmalonate. (S)-Methylmalonate semialdehyde + NAD+ + H2O <=> Methylmalonate + NADH + H+ (R03869, EC 1.2.1.3). Catalysed by aldehyde dehydrogenase (NAD+): BamMC406_1677, BamMC406_2328, BamMC406_3376, BamMC406_4653, BamMC406_5628, BamMC406_5858, BamMC406_6066.
  (S)-Methylmalonate semialdehyde <=> L-3-Aminoisobutanoate. L-Alanine + (S)-Methylmalonate semialdehyde <=> Pyruvate + L-3-Aminoisobutanoate (R04187, EC 2.6.1.18). Catalysed by beta-alanine--pyruvate transaminase: BamMC406_4203.
  2-Methylpropanoyl-CoA <=> [Dihydrolipoyllysine-residue (2-methylpropanoyl)transferase] S-(2-methylpropanoyl)dihydrolipoyllysine. 2-Methylpropanoyl-CoA + Enzyme N6-(dihydrolipoyl)lysine <=> CoA + [Dihydrolipoyllysine-residue (2-methylpropanoyl)transferase] S-(2-methylpropanoyl)dihydrolipoyllysine (R02662, EC 2.3.1.168). Catalysed by 2-oxoisovalerate dehydrogenase E2 component (dihydrolipoyl transacylase): BamMC406_1136.
  D-Phenylalanine <=> Phenylpyruvate. D-Phenylalanine + H2O + Quinone <=> Phenylpyruvate + Ammonia + Hydroquinone (R01374, EC 1.4.5.1). Catalysed by D-amino-acid dehydrogenase: BamMC406_0944.
  Phenylpyruvate <=> 2-Hydroxyphenylacetate. Phenylpyruvate + Oxygen <=> 2-Hydroxyphenylacetate + CO2 (R01372, EC 1.13.11.27). Catalysed by 4-hydroxyphenylpyruvate dioxygenase: BamMC406_0248, BamMC406_4274.
  D-Phenylalanine <=> Phenylpyruvate. D-Phenylalanine + 2-Oxoglutarate <=> Phenylpyruvate + D-Glutamate (R01582, EC 2.6.1.21). Catalysed by D-alanine transaminase: BamMC406_2804.
  2-Phenylacetamide <=> Phenylacetic acid. 2-Phenylacetamide + H2O <=> Phenylacetic acid + Ammonia (R02540, EC 3.5.1.4). Catalysed by amidase: BamMC406_0202, BamMC406_2583, BamMC406_3449, BamMC406_3518, BamMC406_4547, BamMC406_6117, BamMC406_6261.
  Phenylacetic acid <=> Phenylacetaldehyde. Phenylacetaldehyde + NAD+ + H2O <=> Phenylacetic acid + NADH + H+ (R02536, EC 1.2.1.39). Catalysed by phenylacetaldehyde dehydrogenase: BamMC406_3139, BamMC406_4688.
  Benzene-1,2,4-triol <=> 2-Maleylacetate. Benzene-1,2,4-triol + Oxygen <=> 2-Maleylacetate (R03891, EC 1.13.11.37). Catalysed by hydroxyquinol 1,2-dioxygenase: BamMC406_3378.
  Benzene-1,2,4-triol <=> 3-Hydroxy-cis,cis-muconate. Benzene-1,2,4-triol + Oxygen <=> 3-Hydroxy-cis,cis-muconate (R04061, EC 1.13.11.37). Catalysed by hydroxyquinol 1,2-dioxygenase: BamMC406_3378.
  3-Fumarylpyruvate <=> Fumarate + Pyruvate. 3-Fumarylpyruvate + H2O <=> Fumarate + Pyruvate (R01085, EC 3.7.1.20). Catalysed by fumarylpyruvate hydrolase: BamMC406_4408.
  L-Phenylalanine <=> N-Acetyl-L-phenylalanine. Acetyl-CoA + L-Phenylalanine <=> CoA + N-Acetyl-L-phenylalanine (R00693, EC 2.3.1.53). Catalysed by L-phenylalanine/L-methionine N-acetyltransferase: BamMC406_5404.
  L-Phenylalanine <=> 2-Phenylacetamide. L-Phenylalanine + Oxygen <=> 2-Phenylacetamide + CO2 (R00698, EC 1.11.1.21). Catalysed by catalase-peroxidase: BamMC406_0642, BamMC406_5625.
  L-Phenylalanine <=> L-Tyrosine. Tetrahydrobiopterin + L-Phenylalanine + Oxygen <=> Dihydrobiopterin + L-Tyrosine + H2O (R01795, EC 1.14.16.1). Catalysed by phenylalanine-4-hydroxylase: BamMC406_0077.
  4-Hydroxyphenylacetaldehyde <=> 4-Hydroxyphenylacetate. 4-Hydroxyphenylacetaldehyde + NAD+ + H2O <=> 4-Hydroxyphenylacetate + NADH + H+ (R02695, EC 1.2.1.39). Catalysed by phenylacetaldehyde dehydrogenase: BamMC406_3139, BamMC406_4688.
  4-Hydroxyphenylacetate <=> 3,4-Dihydroxyphenylacetate. 4-Hydroxyphenylacetate + Oxygen + NADH + H+ <=> 3,4-Dihydroxyphenylacetate + NAD+ + H2O (R02698, EC 1.14.14.9). Catalysed by flavin reductase (NADH): BamMC406_3515.
  Mandelonitrile <=> Prunasin. Prunasin + H2O <=> Mandelonitrile + D-Glucose (R02558, EC 3.2.1.21). Catalysed by beta-glucosidase: BamMC406_2324, BamMC406_4092; beta-glucosidase: BamMC406_2850.
  Prunasin <=> Amygdalin. Prunasin + D-Glucose <=> Amygdalin + H2O (R02985, EC 3.2.1.21). Catalysed by beta-glucosidase: BamMC406_2324, BamMC406_4092; beta-glucosidase: BamMC406_2850.
  Isoquercitrin <=> Rutin. Rutin + H2O <=> Isoquercitrin + beta-L-Rhamnose (R13063, EC 3.2.1.40). Catalysed by alpha-L-rhamnosidase: BamMC406_1216.
  Quercetin <=> Isoquercitrin. Isoquercitrin + H2O <=> Quercetin + beta-D-Glucose (R13065, EC 3.2.1.21). Catalysed by beta-glucosidase: BamMC406_2324, BamMC406_4092; beta-glucosidase: BamMC406_2850.
  Feruloyl-CoA <=> 4-Hydroxy-3-methoxyphenyl-beta-hydroxypropanoyl-CoA. Feruloyl-CoA + H2O <=> 4-Hydroxy-3-methoxyphenyl-beta-hydroxypropanoyl-CoA (R05772, EC 4.1.2.61). Catalysed by feruloyl-CoA hydratase/lyase: BamMC406_5465.
  4-Hydroxy-3-methoxyphenyl-beta-hydroxypropanoyl-CoA <=> 4-Hydroxy-3-methoxy-benzaldehyde. 4-Hydroxy-3-methoxyphenyl-beta-hydroxypropanoyl-CoA <=> 4-Hydroxy-3-methoxy-benzaldehyde + Acetyl-CoA (R05773, EC 4.1.2.61). Catalysed by feruloyl-CoA hydratase/lyase: BamMC406_5465.
  4-Hydroxy-3-methoxy-benzaldehyde <=> Vanillate. 4-Hydroxy-3-methoxy-benzaldehyde + NAD+ + H2O <=> Vanillate + NADH + H+ (R05699, EC 1.2.1.67). Catalysed by vanillin dehydrogenase: BamMC406_5464.
  Ferulate <=> Feruloyl-CoA. Ferulate + CoA + ATP <=> Feruloyl-CoA + Products of ATP breakdown (R05744, EC 6.2.1.34). Catalysed by trans-feruloyl-CoA synthase: BamMC406_0116, BamMC406_5463.
  4-Coumaryl alcohol <=> p-Hydroxyphenyl lignin (R04007, EC 1.11.1.21). Catalysed by catalase-peroxidase: BamMC406_0642, BamMC406_5625.
  Coniferyl alcohol <=> Guaiacyl lignin (R02596, EC 1.11.1.21). Catalysed by catalase-peroxidase: BamMC406_0642, BamMC406_5625.
  Sinapyl alcohol <=> Syringyl lignin (R03919, EC 1.11.1.21). Catalysed by catalase-peroxidase: BamMC406_0642, BamMC406_5625.
  Itaconate <=> Itaconyl-CoA. ATP + Itaconate + CoA <=> ADP + Orthophosphate + Itaconyl-CoA (R02404, EC 6.2.1.5). Catalysed by succinyl-CoA synthetase alpha subunit: BamMC406_2569; succinyl-CoA synthetase beta subunit: BamMC406_2570.
  Itaconate <=> Itaconyl-CoA. Succinyl-CoA + Itaconate <=> Succinate + Itaconyl-CoA (R02407, EC 2.8.3.-). Catalysed by itaconate CoA-transferase: BamMC406_5973.
  Glycerone phosphate <=> Methylglyoxal. Glycerone phosphate <=> Methylglyoxal + Orthophosphate (R01016, EC 4.2.3.3). Catalysed by methylglyoxal synthase: BamMC406_2207.
  2-Deoxy-5-keto-D-gluconic acid 6-phosphate <=> 2-Deoxy-5-keto-D-gluconic acid. 2-Deoxy-5-keto-D-gluconic acid + ATP <=> 2-Deoxy-5-keto-D-gluconic acid 6-phosphate + ADP (R05661, EC 2.7.1.92). Catalysed by 5-dehydro-2-deoxygluconokinase: BamMC406_1342.
  D-Ribulose 5-phosphate <=> D-Ribulose. ATP + D-Ribulose <=> ADP + D-Ribulose 5-phosphate (R01526, EC 2.7.1.16). Catalysed by ribulokinase: BamMC406_4720.
  GTP <=> Guanosine 3'-diphosphate 5'-triphosphate. ATP + GTP <=> AMP + Guanosine 3'-diphosphate 5'-triphosphate (R00429, EC 2.7.6.5). Catalysed by GTP pyrophosphokinase: BamMC406_1398; GTP diphosphokinase / guanosine-3',5'-bis(diphosphate) 3'-diphosphatase: BamMC406_0873, BamMC406_5732.
  Guanosine 3'-diphosphate 5'-triphosphate <=> Guanosine 3',5'-bis(diphosphate). Guanosine 3'-diphosphate 5'-triphosphate + H2O <=> Guanosine 3',5'-bis(diphosphate) + Orthophosphate (R03409, EC 3.6.1.11, 3.6.1.40). Catalysed by exopolyphosphatase / guanosine-5'-triphosphate,3'-diphosphate pyrophosphatase: BamMC406_1197.
  Guanosine 3',5'-bis(diphosphate) <=> GDP. Guanosine 3',5'-bis(diphosphate) + H2O <=> GDP + Diphosphate (R00336, EC 3.1.7.2). Catalysed by GTP diphosphokinase / guanosine-3',5'-bis(diphosphate) 3'-diphosphatase: BamMC406_0873, BamMC406_5732.
  GDP <=> GTP. GTP + Pyruvate <=> GDP + Phosphoenolpyruvate (R00430, EC 2.7.1.40). Catalysed by pyruvate kinase: BamMC406_2547, BamMC406_5259.
  Guanine <=> GMP. GMP + Diphosphate <=> Guanine + 5-Phospho-alpha-D-ribose 1-diphosphate (R01229, EC 2.4.2.8). Catalysed by hypoxanthine phosphoribosyltransferase: BamMC406_0517.
  Xanthine <=> Xanthosine 5'-phosphate. Xanthosine 5'-phosphate + Diphosphate <=> Xanthine + 5-Phospho-alpha-D-ribose 1-diphosphate (R02142, EC 2.4.2.8). Catalysed by hypoxanthine phosphoribosyltransferase: BamMC406_0517.
  Xanthosine 5'-phosphate <=> Xanthosine. Xanthosine 5'-phosphate + H2O <=> Xanthosine + Orthophosphate (R02719, EC 3.1.3.5). Catalysed by 5'/3'-nucleotidase: BamMC406_1734, BamMC406_3275.
  Xanthosine <=> Xanthine. Xanthosine + Orthophosphate <=> Xanthine + alpha-D-Ribose 1-phosphate (R02297, EC 2.4.2.1). Catalysed by purine/pyrimidine-nucleoside phosphorylase: BamMC406_4431.
  dGTP <=> dGMP. dGTP + H2O <=> dGMP + Diphosphate (R01855, EC 3.6.1.-). Catalysed by XTP/dITP diphosphohydrolase: BamMC406_0868.
  dGTP <=> Deoxyguanosine. dGTP + H2O <=> Deoxyguanosine + Triphosphate (R01856, EC 3.1.5.1). Catalysed by dGTPase: BamMC406_0322.
  Deoxyguanosine <=> dGMP. dGMP + H2O <=> Deoxyguanosine + Orthophosphate (R01968, EC 3.1.3.5). Catalysed by 5'/3'-nucleotidase: BamMC406_1734, BamMC406_3275.
  Dihydrofolate <=> Folate. Dihydrofolate + NAD+ <=> Folate + NADH + H+ (R02235, EC 1.5.1.3). Catalysed by dihydrofolate reductase: BamMC406_0962.
  Folate <=> Tetrahydrofolate. Tetrahydrofolate + 2 NAD+ <=> Folate + 2 NADH + 2 H+ (R00937, EC 1.5.1.3). Catalysed by dihydrofolate reductase: BamMC406_0962.
  Tetrahydrofolate <=> 10-Formyltetrahydrofolate. 10-Formyltetrahydrofolate + H2O <=> Formate + Tetrahydrofolate (R00944, EC 3.5.1.10). Catalysed by formyltetrahydrofolate deformylase: BamMC406_2699, BamMC406_5011.
  Folinic acid <=> 5,10-Methenyltetrahydrofolate. ATP + Folinic acid + H+ <=> ADP + Orthophosphate + 5,10-Methenyltetrahydrofolate (R02301, EC 6.3.3.2). Catalysed by 5-formyltetrahydrofolate cyclo-ligase: BamMC406_2946.
  Tetrahydrofolate <=> 10-Formyltetrahydrofolate. L-Methionyl-tRNA + 10-Formyltetrahydrofolate <=> Tetrahydrofolate + N-Formylmethionyl-tRNA (R03940, EC 2.1.2.9). Catalysed by methionyl-tRNA formyltransferase: BamMC406_1771, BamMC406_3064, BamMC406_5673.
  Tetrahydrofolate <=> 5,10-Methenyltetrahydrofolate. 5'-Phosphoribosylglycinamide + 5,10-Methenyltetrahydrofolate + H2O <=> 5'-Phosphoribosyl-N-formylglycinamide + Tetrahydrofolate (R04326, EC 2.1.2.2). Catalysed by phosphoribosylglycinamide formyltransferase 1: BamMC406_2428.
  Folate <=> Tetrahydrofolate. Tetrahydrofolate + 2 NADP+ <=> Folate + 2 NADPH + 2 H+ (R00940, EC 1.5.1.3). Catalysed by dihydrofolate reductase: BamMC406_0962.
  Dihydrofolate <=> Folate. Dihydrofolate + NADP+ <=> Folate + NADPH + H+ (R02236, EC 1.5.1.3). Catalysed by dihydrofolate reductase: BamMC406_0962.
  L-Methionine <=> Methanethiol. O-Acetyl-L-homoserine + Methanethiol <=> L-Methionine + Acetate (R00651, EC 2.5.1.49). Catalysed by O-acetylhomoserine (thiol)-lyase: BamMC406_3584, BamMC406_6144.
  Methanethiol <=> Hydrogen sulfide. Methanethiol + Oxygen + H2O <=> Hydrogen sulfide + Formaldehyde + Hydrogen peroxide (R01851, EC 1.8.3.4). Catalysed by methanethiol oxidase: BamMC406_2492.
  Thiosulfate <=> Sulfite. Thiosulfate + Cyanide ion <=> Sulfite + Thiocyanate (R01931, EC 2.8.1.1). Catalysed by thiosulfate/3-mercaptopyruvate sulfurtransferase: BamMC406_3772.
  P1,P4-Bis(5'-adenosyl)tetraphosphate <=> ADP. P1,P4-Bis(5'-adenosyl)tetraphosphate + H2O <=> 2 ADP (R00125, EC 3.6.1.41). Catalysed by bis(5'-nucleosyl)-tetraphosphatase (symmetrical): BamMC406_0760.
  AMP <=> Adenine. AMP + H2O <=> Adenine + D-Ribose 5-phosphate (R00182, EC 3.2.2.4). Catalysed by AMP nucleosidase: BamMC406_3766.
  AMP <=> Adenosine. ATP + Adenosine <=> ADP + AMP (R00185, EC 2.7.1.20). Catalysed by adenosine kinase: BamMC406_0526.
  Adenosine <=> Adenine. Adenosine + Orthophosphate <=> Adenine + alpha-D-Ribose 1-phosphate (R01561, EC 2.4.2.1). Catalysed by purine-nucleoside/S-methyl-5'-thioadenosine phosphorylase / adenosine deaminase: BamMC406_1703; purine/pyrimidine-nucleoside phosphorylase: BamMC406_4431.
  AMP <=> Adenine. AMP + Diphosphate <=> Adenine + 5-Phospho-alpha-D-ribose 1-diphosphate (R00190, EC 2.4.2.7). Catalysed by adenine phosphoribosyltransferase: BamMC406_2702.
  3',5'-Cyclic AMP <=> AMP. 3',5'-Cyclic AMP + H2O <=> AMP (R00191, EC 3.1.4.53). Catalysed by 3',5'-cyclic-AMP phosphodiesterase: BamMC406_1112.
  dATP <=> dADP. dATP + Pyruvate <=> dADP + Phosphoenolpyruvate (R01138, EC 2.7.1.40). Catalysed by pyruvate kinase: BamMC406_2547, BamMC406_5259.
  dADP <=> dAMP. ATP + dAMP <=> ADP + dADP (R01547, EC 2.7.4.3). Catalysed by adenylate kinase: BamMC406_2466.
  dAMP <=> Deoxyadenosine. dAMP + H2O <=> Deoxyadenosine + Orthophosphate (R02088, EC 3.1.3.5). Catalysed by 5'/3'-nucleotidase: BamMC406_1734, BamMC406_3275.
  Dimethyl sulfone <=> Methanesulfonic acid. Dimethyl sulfone + 2 Reduced FMN + 2 Oxygen <=> Methanesulfonic acid + Formaldehyde + 2 FMN + 2 H2O (R10203, EC 1.14.14.35). Catalysed by dimethylsulfone monooxygenase: BamMC406_5805.
  Methanesulfonic acid <=> Sulfite. Methanesulfonic acid + Reduced FMN + Oxygen <=> FMN + Sulfite + H2O + Formaldehyde (R10206, EC 1.14.14.34, 1.14.14.5). Catalysed by FMN reductase: BamMC406_5096, BamMC406_5804; alkanesulfonate monooxygenase: BamMC406_1484, BamMC406_4153, BamMC406_4325.
  L-Methionine <=> L-Methionine S-oxide. L-Methionine + Thioredoxin disulfide + H2O <=> L-Methionine S-oxide + Thioredoxin (R02025, EC 1.8.4.14). Catalysed by L-methionine (R)-S-oxide reductase: BamMC406_1032.
  Cob(I)yrinate a,c diamide <=> Adenosyl cobyrinate a,c diamide. Cob(I)yrinate a,c diamide + ATP <=> Adenosyl cobyrinate a,c diamide + Triphosphate (R05220, EC 2.5.1.17). Catalysed by cob(I)alamin adenosyltransferase: BamMC406_0652; cob(I)alamin adenosyltransferase: BamMC406_1571.
  1-(5'-Phosphoribosyl)-5-amino-4-imidazolecarboxamide <=> 5-Amino-4-imidazolecarboxyamide. 1-(5'-Phosphoribosyl)-5-amino-4-imidazolecarboxamide + Diphosphate <=> 5-Amino-4-imidazolecarboxyamide + 5-Phospho-alpha-D-ribose 1-diphosphate (R04378, EC 2.4.2.7). Catalysed by adenine phosphoribosyltransferase: BamMC406_2702.
  Hypoxanthine <=> Adenine. Adenine + H2O <=> Hypoxanthine + Ammonia (R01244, EC 3.5.4.2). Catalysed by adenine deaminase: BamMC406_0895.
  IMP <=> Hypoxanthine. IMP + Diphosphate <=> Hypoxanthine + 5-Phospho-alpha-D-ribose 1-diphosphate (R01132, EC 2.4.2.8). Catalysed by hypoxanthine phosphoribosyltransferase: BamMC406_0517.
  Dimethylallyl diphosphate <=> tRNA containing 6-isopentenyladenosine. Dimethylallyl diphosphate + tRNA adenine <=> Diphosphate + tRNA containing 6-isopentenyladenosine (R01122, EC 2.5.1.75). Catalysed by tRNA dimethylallyltransferase: BamMC406_0684.
  3-Methyl-2-oxobutanoic acid <=> L-Valine. L-Valine + Pyruvate <=> 3-Methyl-2-oxobutanoic acid + L-Alanine (R01215, EC 2.6.1.66). Catalysed by alanine-synthesizing transaminase: BamMC406_1765.
  3-Methyl-2-oxobutanoic acid <=> [Dihydrolipoyllysine-residue (2-methylpropanoyl)transferase] S-(2-methylpropanoyl)dihydrolipoyllysine. 3-Methyl-2-oxobutanoic acid + Enzyme N6-(lipoyl)lysine <=> [Dihydrolipoyllysine-residue (2-methylpropanoyl)transferase] S-(2-methylpropanoyl)dihydrolipoyllysine + CO2 (R01701, EC 1.2.4.4). Catalysed by 2-oxoisovalerate dehydrogenase E1 component subunit alpha: BamMC406_1134; 2-oxoisovalerate dehydrogenase E1 component subunit beta: BamMC406_1135.
  2-Oxobutanoate <=> 2-(alpha-Hydroxypropyl)thiamine diphosphate. 2-Oxobutanoate + Thiamin diphosphate <=> 2-(alpha-Hydroxypropyl)thiamine diphosphate + CO2 (R10996, EC 1.2.4.4). Catalysed by 2-oxoisovalerate dehydrogenase E1 component subunit alpha: BamMC406_1134; 2-oxoisovalerate dehydrogenase E1 component subunit beta: BamMC406_1135.
  2-(alpha-Hydroxypropyl)thiamine diphosphate <=> Enzyme N6-(S-propyldihydrolipoyl)lysine. 2-(alpha-Hydroxypropyl)thiamine diphosphate + Enzyme N6-(lipoyl)lysine <=> Enzyme N6-(S-propyldihydrolipoyl)lysine + Thiamin diphosphate (R10997, EC 1.2.4.4). Catalysed by 2-oxoisovalerate dehydrogenase E1 component subunit alpha: BamMC406_1134; 2-oxoisovalerate dehydrogenase E1 component subunit beta: BamMC406_1135.
  (S)-3-Methyl-2-oxopentanoic acid <=> [Dihydrolipoyllysine-residue (2-methylpropanoyl)transferase] S-(2-methylbutanoyl)dihydrolipoyllysine. (S)-3-Methyl-2-oxopentanoic acid + Enzyme N6-(lipoyl)lysine <=> [Dihydrolipoyllysine-residue (2-methylpropanoyl)transferase] S-(2-methylbutanoyl)dihydrolipoyllysine + CO2 (R04225, EC 1.2.4.4). Catalysed by 2-oxoisovalerate dehydrogenase E1 component subunit alpha: BamMC406_1134; 2-oxoisovalerate dehydrogenase E1 component subunit beta: BamMC406_1135.
  (S)-2-Methylbutanoyl-CoA <=> [Dihydrolipoyllysine-residue (2-methylpropanoyl)transferase] S-(2-methylbutanoyl)dihydrolipoyllysine. (S)-2-Methylbutanoyl-CoA + Enzyme N6-(dihydrolipoyl)lysine <=> CoA + [Dihydrolipoyllysine-residue (2-methylpropanoyl)transferase] S-(2-methylbutanoyl)dihydrolipoyllysine (R03174, EC 2.3.1.168). Catalysed by 2-oxoisovalerate dehydrogenase E2 component (dihydrolipoyl transacylase): BamMC406_1136.
  alpha-D-Glucose <=> D-Fructose (R00878, EC 5.3.1.5). Catalysed by xylose isomerase: BamMC406_6032.
  D-Fructose <=> D-Fructose 6-phosphate. ATP + D-Fructose <=> ADP + D-Fructose 6-phosphate (R00760, EC 2.7.1.4). Catalysed by fructokinase: BamMC406_1462, BamMC406_2513, BamMC406_2884.
  D-Fructose 1-phosphate <=> Glycerone phosphate. D-Fructose 1-phosphate <=> Glycerone phosphate + D-Glyceraldehyde (R02568, EC 4.1.2.13). Catalysed by fructose-bisphosphate aldolase, class II: BamMC406_2546.
  D-Mannose <=> D-Mannose 6-phosphate. Protein N(pi)-phospho-L-histidine + D-Mannose <=> Protein histidine + D-Mannose 6-phosphate (R02630, EC 2.7.1.191). Catalysed by mannose PTS system EIIA component: BamMC406_2779.
  alpha-D-Glucose <=> beta-D-Glucose (R01602, EC 5.1.3.3). Catalysed by aldose 1-epimerase: BamMC406_0550, BamMC406_6030, BamMC406_6480.
  beta-D-Glucose <=> beta-D-Glucose 6-phosphate. ATP + beta-D-Glucose <=> ADP + beta-D-Glucose 6-phosphate (R01600, EC 2.7.1.2). Catalysed by glucokinase: BamMC406_0837.
  CTP <=> CMP. CTP + H2O <=> CMP + Diphosphate (R00515, EC 3.6.1.-). Catalysed by nucleoside triphosphate pyrophosphatase: BamMC406_2217.
  CMP <=> Cytidine. CMP + H2O <=> Cytidine + Orthophosphate (R00511, EC 3.1.3.5). Catalysed by 5'/3'-nucleotidase: BamMC406_1734, BamMC406_3275.
  Uracil <=> Cytosine. Cytosine + H2O <=> Uracil + Ammonia (R00974, EC 3.5.4.1). Catalysed by cytosine/creatinine deaminase: BamMC406_4219.
  Cytidine <=> Cytosine. Cytidine + Orthophosphate <=> Cytosine + alpha-D-Ribose 1-phosphate (R02296, EC 2.4.2.2). Catalysed by purine/pyrimidine-nucleoside phosphorylase: BamMC406_4431.
  CDP <=> CMP. ATP + CMP <=> ADP + CDP (R00512, EC 2.7.4.25). Catalysed by CMP/dCMP kinase: BamMC406_0926.
  dCTP <=> dUTP. dCTP + H2O <=> dUTP + Ammonia (R02325, EC 3.5.4.13). Catalysed by dCTP deaminase: BamMC406_2346.
  dUDP <=> dUMP. ATP + dUMP <=> ADP + dUDP (R02098, EC 2.7.4.9). Catalysed by dTMP kinase: BamMC406_1802.
  D-Lysine <=> 6-Amino-2-oxohexanoate. D-Lysine + 2-Oxo acid <=> 6-Amino-2-oxohexanoate + D-Amino acid (R02851, EC 2.6.1.21). Catalysed by D-alanine transaminase: BamMC406_2804.
  L-Pipecolate <=> Delta1-Piperideine-2-carboxylate. L-Pipecolate + NAD+ <=> Delta1-Piperideine-2-carboxylate + NADH + H+ (R02201, EC 1.5.1.1). Catalysed by 1-piperideine-2-carboxylate/1-pyrroline-2-carboxylate reductase [NAD(P)H]: BamMC406_4240.
  L-Serine <=> D-Serine (R00589, EC 5.1.1.10). Catalysed by amino-acid racemase: BamMC406_2053.
  D-Serine <=> Pyruvate. D-Serine <=> Pyruvate + Ammonia (R00221, EC 4.3.1.18). Catalysed by D-serine dehydratase: BamMC406_2659.
  L-Serine <=> Dehydroalanine. L-Serine <=> Dehydroalanine + H2O (R00590, EC 4.3.1.17). Catalysed by L-serine dehydratase: BamMC406_0141, BamMC406_5070; L-serine/L-threonine ammonia-lyase: BamMC406_1148.
  L-Serine <=> 5,10-Methylenetetrahydromethanopterin. L-Serine + 5,6,7,8-Tetrahydromethanopterin <=> 5,10-Methylenetetrahydromethanopterin + Glycine + H2O (R09099, EC 2.1.2.1). Catalysed by glycine hydroxymethyltransferase: BamMC406_0700, BamMC406_3363, BamMC406_5022.
  D-Glycerate <=> 2-Hydroxy-3-oxopropanoate. D-Glycerate + NAD+ <=> 2-Hydroxy-3-oxopropanoate + NADH + H+ (R01745, EC 1.1.1.60). Catalysed by 2-hydroxy-3-oxopropionate reductase: BamMC406_1789.
  D-Glycerate <=> 2-Hydroxy-3-oxopropanoate. D-Glycerate + NADP+ <=> 2-Hydroxy-3-oxopropanoate + NADPH + H+ (R01747, EC 1.1.1.60). Catalysed by 2-hydroxy-3-oxopropionate reductase: BamMC406_1789.
  Chitin <=> N-Acetyl-D-glucosamine. Chitin + H2O <=> N-Acetyl-D-glucosamine + Chitin (R01206, EC 3.2.1.14). Catalysed by chitinase: BamMC406_1588.
  N-Acetyl-D-glucosamine <=> N-Acetyl-alpha-D-glucosamine 1-phosphate. N-Acetyl-D-glucosamine + ATP <=> N-Acetyl-alpha-D-glucosamine 1-phosphate + ADP (R08968, EC 2.7.1.162, 2.7.1.-). Catalysed by N-acetylmuramate 1-kinase: BamMC406_2630.
  Chitin <=> Chitobiose. Chitin + H2O <=> Chitobiose + Chitin (R02334, EC 3.2.1.14). Catalysed by chitinase: BamMC406_1588.
  Chitobiose <=> N-Acetyl-D-glucosamine. Chitobiose + H2O <=> 2 N-Acetyl-D-glucosamine (R00022, EC 3.2.1.52). Catalysed by beta-N-acetylhexosaminidase: BamMC406_1019; hexosaminidase: BamMC406_2738.
  Uroporphyrinogen I <=> Coproporphyrinogen I. Uroporphyrinogen I <=> Coproporphyrinogen I + 4 CO2 (R04972, EC 4.1.1.37). Catalysed by uroporphyrinogen decarboxylase: BamMC406_0110.
  Protoporphyrin <=> Magnesium protoporphyrin. ATP + Protoporphyrin + Magnesium cation + H2O <=> ADP + Orthophosphate + Magnesium protoporphyrin + 2 H+ (R03877, EC 6.6.1.1). Catalysed by magnesium chelatase subunit I: BamMC406_1577.
  Heme <=> Heme O. Heme + H2O + trans,trans-Farnesyl diphosphate <=> Heme O + Diphosphate (R07411, EC 2.5.1.141). Catalysed by heme o synthase: BamMC406_2754.
  Heme O <=> Heme A. Heme O + H2O + 2 Acceptor <=> Heme A + 2 Reduced acceptor (R07412, EC 1.17.99.9). Catalysed by heme a synthase: BamMC406_2755.
